# Cardiolipin Biosynthesis CL(18:1(9Z)/14:0/18:2(9Z,12Z)/18:1(9Z)) (SMP0213917)

Organism: Homo sapiens
Category: Metabolite Pathway / Metabolic

## Summary
Cardiolipin (CL) is an important component of the inner mitochondrial membrane where it constitutes about 20% of the total lipid composition. It is essential for the optimal function of numerous enzymes that are involved in mitochondrial energy metabolism (Wikipedia). Cardiolipin biosynthesis occurs mainly in the mitochondria, but there also exists an alternative synthesis route for CDP-diacylglycerol that takes place in the endoplasmic reticulum. This second route may supplement this pathway. All membrane-localized enzymes are coloured dark green in the image. First, dihydroxyacetone phosphate (or glycerone phosphate) from glycolysis is used by the cytosolic enzyme glycerol-3-phosphate dehydrogenase [NAD(+)] to synthesize sn-glycerol 3-phosphate. Second, the mitochondrial outer membrane enzyme glycerol-3-phosphate acyltransferase esterifies an acyl-group to the sn-1 position of sn-glycerol 3-phosphate to form 1-acyl-sn-glycerol 3-phosphate (lysophosphatidic acid or LPA). Third, the enzyme 1-acyl-sn-glycerol-3-phosphate acyltransferase converts LPA into phosphatidic acid (PA or 1,2-diacyl-sn-glycerol 3-phosphate) by esterifying an acyl-group to the sn-2 position of the glycerol backbone. PA is then transferred to the inner mitochondrial membrane to continue cardiolipin synthesis. Fourth, magnesium-dependent phosphatidate cytidylyltransferase catalyzes the conversion of PA into CDP-diacylglycerol. Fifth, CDP-diacylglycerol--glycerol-3-phosphate 3-phosphatidyltransferase synthesizes phosphatidylglycerophosphate (PGP). Sixth, phosphatidylglycerophosphatase and protein-tyrosine phosphatase dephosphorylates PGP to form phosphatidylglycerol (PG). Last, cardiolipin synthase catalyzes the synthesis of cardiolipin by transferring a phosphatidyl group from a second CDP-diacylglycerol to PG. It requires a divalent metal cation cofactor.

## Proteins
Glycerol-3-phosphate dehydrogenase [NAD(+)], cytoplasmic (GPD1, P21695); 1-Acyl-sn-glycerol-3-phosphate acyltransferase epsilon (AGPAT5, Q9NUQ2); Phosphatidate cytidylyltransferase 2 (CDS2, O95674); CDP-diacylglycerol--glycerol-3-phosphate 3-phosphatidyltransferase, mitochondrial (PGS1, Q32NB8); Phosphatidylglycerophosphatase and protein-tyrosine phosphatase 1 (PTPMT1, Q8WUK0); Cardiolipin synthase (CRLS1, Q9UJA2); Glycerol-3-phosphate acyltransferase

## Genes in the diagram
GPAM

## Metabolites
CDP-DG(18:1(9Z)/14:0); CDP-DG(18:2(9Z,12Z)/18:1(9Z)); Coenzyme A; Cytidine monophosphate; Cytidine triphosphate; Dihydroxyacetone phosphate; Glycerol 3-phosphate; Hydrogen Ion; LysoPA(18:1(9Z)/0:0); NAD; NADH; Oleoyl-CoA; PA(18:1(9Z)/14:0); PG(16:0/16:0); PGP(18:1(9Z)/14:0); Phosphate; Pyrophosphate; Tetradecanoyl-CoA ; Water

## Reactions among these elements
1. Dihydroxyacetone phosphate + NADH => Glycerol 3-phosphate + NAD; enzyme: Glycerol-3-phosphate dehydrogenase [NAD(+)], cytoplasmic (GPD1)
2. Oleoyl-CoA + Glycerol 3-phosphate => Coenzyme A + LysoPA(18:1(9Z)/0:0); enzyme: Glycerol-3-phosphate acyltransferase (GPAM), glycerol-3-phosphate acyltransferase

## References
PMID 16678169, PMID 21173190, PMID 22409430, PMID 18238778, PMID 24549054, PMID 7772607, PMID 14702039, PMID 17974005